AGORA2 Escherichia coli KTE240: Bile acid metabolism
Organism: Escherichia coli KTE240
6 reactions and 2 genes.

- Cholate + Nicotinamide adenine dinucleotide ⇌ 3alpha,12alpha-Dihydroxy-7-oxo-5beta-cholanate + proton + Nicotinamide adenine dinucleotide - reduced in the cytosol. 7-alpha-hydroxysteroid dehydrogenase, no gene assigned.
- Cholate [periplasm] + Nicotinamide adenine dinucleotide [cytosol] ⇌ 3alpha,12alpha-Dihydroxy-7-oxo-5beta-cholanate [periplasm] + proton [cytosol] + Nicotinamide adenine dinucleotide - reduced [cytosol]. 7-alpha hydroxysteroid dehydrogenase, NAD+ dependent, cholate specific, periplasmatic, no gene assigned.
- chenodeoxycholate [periplasm] + Nicotinamide adenine dinucleotide [cytosol] ⇌ 7-Dehydrochenodeoxycholate [periplasm] + proton [cytosol] + Nicotinamide adenine dinucleotide - reduced [cytosol]. 7-alpha hydroxysteroid dehydrogenase, NAD+ dependent, chenodeoxycholate specific, periplasmatic, no gene assigned.
- Glycodeoxycholic Acid + Water → deoxycholic acid + Glycine + proton in the periplasm. Glycodeoxycholate hydrolysis by bile salt hydrolase (EC 3.5.1.24), periplasmatic, no gene assigned.
- 3alpha,7alpha,12alpha,24-Tetrahydroxy-5beta-cholestanoyl-CoA + Nicotinamide adenine dinucleotide ⇌ 3alpha,7alpha,12alpha-trihydroxy-24-oxo-5beta-cholestan-26-oyl-CoA(4-) + proton + Nicotinamide adenine dinucleotide - reduced in the cytosol. rxn03289, encoded by A19A_RS10480 or A19A_RS02855.
- Water + Taurodeoxycholic acid → deoxycholic acid + Taurine in the periplasm. Taurodeoxycholate hydrolysis by bile salt hydrolase (EC 3.5.1.24), periplasmatic, no gene assigned.

Genes: A19A_RS10480, A19A_RS02855